M10_S153.asm1 (Gibbons-Lab/2023_cdiff_venturelli): Fatty Acid Degradation
Organism: an organism or community that the file does not name
7 reactions and 5 genes.
The model file names no subsystems; reactions are grouped by the subsystem or pathway that their identifiers have in BiGG, VMH, KEGG or MetaCyc, so a group may be only a fragment of its pathway.

1. Acyl-CoA dehydrogenase (butanoyl-CoA) (ACOAD1), EC 1.3.1.44, 1.3.1.9, 1.3.99.2
   Crotonoyl-CoA + H+ + NADH => Butanoyl-CoA + NAD+  (cytosol)
   Genes: M10_S153_k141_48_181

2. Acyl-CoA dehydrogenase (hexanoyl-CoA) (ACOAD2), EC 1.3.1.44
   H+ + Trans-Hex-2-enoyl-CoA + NADH <=> Hexanoyl-CoA (n-C6:0CoA) + NAD+  (cytosol)
   Genes: M10_S153_k141_48_181

3. Acyl-CoA dehydrogenase (octanoyl-CoA) (ACOAD3), EC 1.3.99.3
   NAD+ + Octanoyl-CoA (n-C8:0CoA) <=> H+ + NADH + Trans-Oct-2-enoyl-CoA  (cytosol)
   Genes: M10_S153_k141_48_181

4. Fatty acid  CoA ligase  tetradecanoate (FACOAL140)
   ATP + CoA + Tetradecanoate (n-C14:0) => AMP + Diphosphate + Tetradecanoyl-CoA (n-C14:0CoA)  (cytosol)
   Genes: M10_S153_k141_112_155

5. Acyl-CoA dehydrogenase (tetradecanoyl-CoA) (ACOAD6), EC 1.3.99.3
   NAD+ + Tetradecanoyl-CoA (n-C14:0CoA) <=> H+ + NADH + Trans-Tetradec-2-enoyl-CoA  (cytosol)
   Genes: M10_S153_k141_48_181

6. HBCH
   (S)-3-Hydroxybutanoyl-CoA + 4 H+ => Crotonyl-CoA + H2O  (cytosol)
   Genes: M10_S153_k141_23_22 or M10_S153_k141_48_178

7. R hydroxy acyl CoA thioesterase  C40 (HBRCH)
   (R)-3-Hydroxybutyryl-CoA + H2O => (R)-3-Hydroxybutanoate + CoA + H+  (cytosol)
   Genes: M10_S153_k141_71_131

Genes: M10_S153_k141_48_181, M10_S153_k141_112_155, M10_S153_k141_23_22, M10_S153_k141_48_178, M10_S153_k141_71_131